Path2Models BMID000000140641: Isoquinoline alkaloid biosynthesis
Organism: Acinetobacter baumannii MDR-ZJ06
3 reactions and 4 genes.
The model assigns no subsystems; reactions are grouped by the KEGG pathway of their KEGG reaction, so a group may be only a fragment of its pathway. Arrows are two-way because the pipeline did not curate directions.

1. L-tyrosine:2-oxoglutarate aminotransferase, EC 2.6.1.1, 2.6.1.5, 2.6.1.57, 2.6.1.9
   2-oxoglutarate + L-tyrosine zwitterion ⇌ 3-(4-hydroxyphenyl)pyruvate + L-glutamate  (intracellular)
   Genes: ABZJ_02969 or ABZJ_00667 or ABZJ_00103

2. L-Tyrosine:oxygen oxidoreductase (deaminating), EC 1.4.3.2
   H(+) + H2O + dioxygen + L-tyrosine zwitterion ⇌ H(+) + NH4(+) + 3-(4-hydroxyphenyl)pyruvate + hydrogen peroxide  (intracellular)
   Genes: ABZJ_00103 or ABZJ_00667 or ABZJ_02969

3. 4-(2-Aminoethyl)-1,2-benzenediol:oxygen oxidoreductase(deaminating)(flavin-containing), EC 1.4.3.21, 1.4.3.4, 1.4.3.6, 1.4.9.2
   H2O + dopamine + dioxygen ⇌ 3,4-dihydroxyphenylacetaldehyde + NH4(+) + hydrogen peroxide  (intracellular)
   Genes: ABZJ_02147

Genes: ABZJ_02969, ABZJ_00667, ABZJ_00103, ABZJ_02147